C_scindens_ATCC35704 (cumbof/muODE): 2-deoxy-D-ribose degradation I
Organism: an organism or community that the file does not name
4 reactions and 3 genes.

1. butanal:NAD+ oxidoreductase (CoA-acylating), EC 1.2.1.57
   NAD + CoA + Butanal <-> H+ + NADH + Butyryl-CoA  (cytosol)
   Genes: CP036170_1_482

2. Deoxyribokinase, EC 2.7.1.15
   ATP + Thyminose -> H+ + ADP + deoxyribose-5-phosphate  (cytosol)
   Genes: CP036170_1_923

3. 2-deoxy-D-ribose-5-phosphate acetaldehyde-lyase (D-glyceraldehyde-3-phosphate-forming), EC 4.1.2.4
   deoxyribose-5-phosphate <-> Acetaldehyde + Glyceraldehyde3-phosphate  (cytosol)
   Genes: CP036170_1_2783

4. acetaldehyde:NAD+ oxidoreductase (CoA-acetylating), EC 1.2.1.10
   NAD + CoA + Acetaldehyde <-> H+ + NADH + Acetyl-CoA  (cytosol)
   Genes: CP036170_1_482

Genes: CP036170_1_482, CP036170_1_2783, CP036170_1_923